glucosinolate biosynthesis from pentahomomethionine in an organism or community that the file does not name
Subsystem of filtered-Reactions.tbl (DriesClose/Validation-PaRMMoSaHN), a genome-scale metabolic model of an organism or community that the file does not name. It holds 7 reactions and 7 genes.

- H2O + L-Cysteine → H+ + Pyruvate + NH3 + H2S in the cytosol. L-Cysteine hydrogen-sulfide-lyase (deaminating; pyruvate-forming) (EC 4.4.1.1, 4.2.1.15), encoded by HFBJIN_01355 or HFBJIN_01360 or HFBJIN_03310 or HFBJIN_03375 or HFBJIN_03410 or HFBJIN_04290 or HFBJIN_18215.
- H2O + L-Cystine ⇌ Pyruvate + NH3 + Thiocysteine in the cytosol. L-Cystine L-Cysteine-lyase (deaminating) (EC 4.4.1.1, 4.2.1.15), encoded by HFBJIN_01355 or HFBJIN_01360 or HFBJIN_03310 or HFBJIN_03375 or HFBJIN_03410 or HFBJIN_04290 or HFBJIN_18215.
- H2O + Cystathionine → Pyruvate + NH3 + Homocysteine in the cytosol. Cystathionine L-homocysteine-lyase (deaminating) (EC 4.4.1.13, 4.4.1.6, 4.4.1.8), encoded by HFBJIN_01355 or HFBJIN_03310 or HFBJIN_03375 or HFBJIN_03410 or HFBJIN_04290 or HFBJIN_18215.
- H2O + Selenocystathionine → Pyruvate + NH3 + Selenohomocysteine in the cytosol. Selenocystathionine L-homocysteine-lyase (deaminating) (EC 4.4.1.13, 4.4.1.6, 4.4.1.8), encoded by HFBJIN_01355 or HFBJIN_03310 or HFBJIN_03375 or HFBJIN_03410 or HFBJIN_04290 or HFBJIN_18215.
- H2O + H+ + S-Alkyl-L-cysteine → Pyruvate + NH3 + Alkyl thiol in the cytosol. S-Alkyl-L-cysteine alkylthiol-lyase (deaminating) (EC 4.4.1.13, 4.4.1.6, 4.4.1.8), encoded by HFBJIN_01355 or HFBJIN_03310 or HFBJIN_03375 or HFBJIN_03410 or HFBJIN_04290 or HFBJIN_18215.
- H2O + H+ + S-Aryl-L-cysteine → Pyruvate + NH3 + RSH in the cytosol. RS-CH2-CH(NH3+)COO- thiol-lyase (deaminating) (EC 4.4.1.13, 4.4.1.6, 4.4.1.8), encoded by HFBJIN_01355 or HFBJIN_03310 or HFBJIN_03375 or HFBJIN_03410 or HFBJIN_04290 or HFBJIN_18215.
- H2O + (2R)-2-azaniumyl-4-{[(2R)-2-azaniumyl-2-carboxylatoethyl]sulfanyl}butanoate → Pyruvate + NH3 + Homocysteine in the cytosol. L-cystathionine L-homocysteine-lyase (deaminating; pyruvate-forming) (EC 4.4.1.13, 4.4.1.6, 4.4.1.8), encoded by HFBJIN_01355 or HFBJIN_03310 or HFBJIN_03375 or HFBJIN_03410 or HFBJIN_04290 or HFBJIN_18215.